One subsystem of 1496.3130.PATRIC.KEGGprot.bhi (csbl/cdifficile_diet_interactions), a genome-scale metabolic model of an organism or community that the file does not name: 4 reactions and 5 genes.
The model file names no subsystems; reactions are grouped by the subsystem or pathway that their identifiers have in BiGG, VMH, KEGG or MetaCyc, so a group may be only a fragment of its pathway.
The model names genes by KEGG entries, such as pam:PANA_1376. These are probably homologs, not this organism's own genes.

reaction | equation | compartment | EC | gene rule | PMID
alkanesulfonate, reduced-FMN:oxygen oxidoreductase | Alkanesulfonate + O2 + FMNH2 <-> FMN + Sulfite + RCHO + H2O | cytosol | 1.14.14.5 | pam:PANA_1376 | -
thiosulfate:cyanide sulfurtranserase | HCN + H2S2O3 <-> Thiocyanate + H+ + Sulfite | cytosol | 2.8.1.1 | cdf:CD630_15350 | -
dimethyl sulfide:menaquinone oxidoreductase | Methyl sulfide + H2O + mql7 <-> DMSO + Menaquinol | cytosol | 1.8.5.3 | vfi:VF_A0081 | -
3'-Phospho-5'-Adenylyl Sulfate 3'-Phosphohydrolase | H2O + 3-phosphoadenylylsulfate -> Phosphate + APS | cytosol | 3.1.3.7 | oho:Oweho_1258 or pdf:CD630DERM_13110 | -

Subsystem: Sulfur metabolism